One subsystem of 794851.3 (emmamglass/PATHGENN), a genome-scale metabolic model of Helicobacter pylori Sat464: 8 reactions and 6 genes.
The model file names no subsystems; reactions are grouped by the subsystem or pathway that their identifiers have in BiGG, VMH, KEGG or MetaCyc, so a group may be only a fragment of its pathway.
Gene identifiers with a prefix, such as hpt:HPSAT_07260, appear to be sequence matches in KEGG and can belong to other species.

1. 5-Amino-6-(5-Phosphoribitylamino)Uracil:Nadp+ 1'-Oxidoreductase, EC 1.1.1.193
   5-Amino-6--5-phosphoribitylaminouracil + NADP <-> NADPH + H+ + 5-Amino-6--5-phosphoribosylaminouracil  (cytosol)
   Genes: hpt:HPSAT_07260

2. 3,4-Dihydroxy-2-butanone 4-phosphate synthase, EC 4.1.99.12
   D-Ribulose5-phosphate -> 3-4-dihydroxy-2-butanone4-phosphate + Formate + H+  (cytosol)
   Genes: hpt:HPSAT_02755

3. 5-amino-6-(D-ribitylamino)uracil butanedionetransferase, EC 2.5.1.78
   4--1-D-Ribitylamino-5-aminouracil + 3-4-dihydroxy-2-butanone4-phosphate -> 2 H2O + Phosphate + H+ + 6-7-Dimethyl-8--1-D-ribityllumazine  (cytosol)
   Genes: hpt:HPSAT_00010

4. 6,7-Dimethyl-8-(1-D-ribityl)lumazine:6,7-dimethyl-8-(1-D-ribityl), EC 2.5.1.9
   2 6-7-Dimethyl-8--1-D-ribityllumazine + H+ -> 4--1-D-Ribitylamino-5-aminouracil + Riboflavin  (cytosol)
   Genes: hpt:HPSAT_07715

5. ATP:riboflavin 5'-phosphotransferase, EC 2.7.1.26
   Riboflavin + ATP <-> FMN + ADP  (cytosol)
   Genes: hpt:HPSAT_01805

6. ATP:FMN adenylyltransferase, EC 2.7.7.2
   ATP + FMN -> FAD + PPi  (cytosol)
   Genes: hpt:HPSAT_01805

7. GTP 7,8-8,9-dihydrolase (diphosphate-forming), EC 3.5.4.25
   3 H2O + GTP -> PPi + Formate + 3 H+ + 2,5-Diamino-6-(5'-phosphoribosylamino)-4-pyrimidineone  (cytosol)
   Genes: hpt:HPSAT_02755 or heq:HPF32_0769

8. 2,5-Diamino-6-hydroxy-4-(5-phosphoribosylamino)-pyrimidine 2-aminohydrolase, EC 3.5.4.26
   2,5-Diamino-6-(5'-phosphoribosylamino)-4-pyrimidineone + H2O + H+ -> 5-Amino-6--5-phosphoribosylaminouracil + NH3  (cytosol)
   Genes: hpt:HPSAT_07260

Subsystem: Riboflavin metabolism